Ruminiclostridium_9 (cgj-tang/MAMBO_MCMC_run): Reactions with no subsystem (part 3 of 3)
Organism: Acetivibrio thermocellus DSM 2360
332 reactions and 238 genes.

- CTP + 1,2-ditetradec-7-enoyl-sn-glycerol 3-phosphate ⇌ PPi + H+ + CDP-1,2-ditetradec-7-enoylglycerol in the cytosol_0. CDP-diacylglycerol synthetase (n-C14:1) (EC 2.7.7.41), encoded by fig|572545.3.peg.297.
- H2S2O3 + O-Acetyl-L-serine + trdrd → Acetate + H+ + Sulfite + L-Cysteine + trdox in the cytosol_0. O3 acetyl L serine thiosulfate 2 amino 2 carboxyethyltransferase reducing L cysteine forming (EC 2.5.1.47, 2.5.1.49), encoded by fig|572545.3.peg.2578.
- O-Acetyl-L-serine + 3,4-Dihydroxypyridine ⇌ Acetate + 2 H+ + 3-(3,4-Dihydroxypyridin-1-yl)-L-alanine in the cytosol_0. O3-Acetyl-L-serine acetate-lyase (adding 3,4-dihydroxypyridin-1-yl) (EC 2.5.1.52), encoded by fig|572545.3.peg.2629.
- NADH + H+ + 2-Demethylmenaquinone 8 → NAD + 2-Demethylmenaquinol 8 in the cytosol_0. quinone reductase (EC 1.6.5.2, 1.6.5.3), encoded by fig|572545.3.peg.1583.
- NADH + H+ + 2-C-methyl-D-erythritol2-4-cyclodiphosphate → H2O + NAD + 1-Hydroxy-2-methyl-2-butenyl 4-diphosphate in the cytosol_0. 2C methyl D erythritol 2 4 cyclodiphosphate dehydratase, encoded by fig|572545.3.peg.294.
- NAD + (R)-Mandelate ⇌ NADH + H+ + Benzoylformate in the cytosol_0. rxn02687 (EC 1.1.1.379, 1.2.1.-), encoded by fig|572545.3.peg.2370.
- NADH + 2 H+ + Riboflavin ⇌ NAD + Reduced riboflavin in the cytosol_0. reduced riboflavin NAD oxidoreductase (EC 1.5.1.30, 1.5.1.41), encoded by fig|572545.3.peg.398.
- NAD + TTP ⇌ NADP + H+ + dTDP in the cytosol_0. NAD kinase (dTTP) (EC 2.7.1.23), encoded by fig|572545.3.peg.2436.
- H2O + gly-pro-L → Glycine + L-Proline in the cytosol_0. methionyl aminopeptidase, encoded by (fig|572545.3.peg.2303) or (fig|572545.3.peg.1340) or (fig|572545.3.peg.2653) or (fig|572545.3.peg.2653).
- ATP + CoA + fa4 → PPi + AMP + fa4coa in the cytosol_0. FACOAL150(anteiso) (EC 6.2.1.3), encoded by (fig|572545.3.peg.2745) or (fig|572545.3.peg.643) or (fig|572545.3.peg.2851) or (fig|572545.3.peg.2672) or (fig|572545.3.peg.1742).
- CTP + 1,2-diisotetradecanoyl-sn-glycerol 3-phosphate ⇌ PPi + H+ + CDP-1,2-diisotetradecanoylglycerol in the cytosol_0. isotetradecanoyl-phosphatidate cytidylyltransferase (EC 2.7.7.41), encoded by fig|572545.3.peg.297.
- L-Lactate + Ubiquinone-8 → Pyruvate + Ubiquinol-8 in the cytosol_0. lactate oxidation (EC 1.1.2.3), encoded by (fig|572545.3.peg.356) or (fig|572545.3.peg.2731).
- CO2 + Acetyl-CoA + H+ + Reducedferredoxin ⇌ CoA + Pyruvate + Oxidizedferredoxin in the cytosol_0. pyruvate ferredoxin oxidoreductase (EC 1.2.7.1), encoded by ((fig|572545.3.peg.852) or (fig|572545.3.peg.23)) or ((fig|572545.3.peg.849) or (fig|572545.3.peg.20)) or ((fig|572545.3.peg.850) or (fig|572545.3.peg.21)) or ((fig|572545.3.peg.22) or (fig|572545.3.peg.851)) or (fig|572545.3.peg.647).
- TPP + ALCTT ⇌ Pyruvate + 2-Hydroxyethyl-ThPP in the cytosol_0. 2-Acetolactate pyruvate-lyase (carboxylating) (EC 2.2.1.6), encoded by ((fig|572545.3.peg.102) or (fig|572545.3.peg.2105)) and (fig|572545.3.peg.2104).
- 2-Oxobutyrate + 2-Hydroxyethyl-ThPP ⇌ TPP + 2-Aceto-2-hydroxybutanoate in the cytosol_0. (S)-2-Aceto-2-hydroxybutanoate pyruvate-lyase (carboxylating) (EC 2.2.1.6), encoded by (fig|572545.3.peg.2104) and ((fig|572545.3.peg.102) or (fig|572545.3.peg.2105)).
- CO2 + H+ + Succinyl-CoA + Reducedferredoxin ⇌ CoA + 2-Oxoglutarate + Oxidizedferredoxin in the cytosol_0. 2-oxoglutarate synthase (rev) (EC 1.2.7.3), encoded by (fig|572545.3.peg.1358) or (fig|572545.3.peg.1356) or (fig|572545.3.peg.1357).
- H2O + H+ + Biuret ⇌ CO2 + NH3 + Urea in the cytosol_0. Biuret amidohydrolase (EC 3.5.1.84), encoded by fig|572545.3.peg.1590.
- D-Ribose ⇌ D-Ribulose in the cytosol_0. D ribose aldose ketose isomerase (EC 5.3.1.20), encoded by fig|572545.3.peg.1363.
- NADH + H+ + 14-methyl-trans-pentadec-2-enoyl-ACP → NAD + 14-methyl-pentadecanoyl-ACP in the cytosol_0. 14-methyl-trans-pentadec-2-enoyl-ACP:NAD+ oxidoreductase (A-specific) (EC 1.3.1.0), encoded by fig|572545.3.peg.596.
- H2O + AIR ⇌ 0.5 O2 + Phosphate + H+ + Glycolaldehyde + Toxopyrimidine in the cytosol_0. 4-amino-5-hydroxymethyl-2-methylpyrimidine synthetase, encoded by fig|572545.3.peg.901.
- ATP + NH3 + Undecaprenyl-diphospho-N-acetylmuramoyl-(N-acetylglucosamine)-L-alanyl-D-glutamyl-L-lysyl-D-alanyl-D-alanine → ADP + Phosphate + H+ + Undecaprenyl-diphospho-N-acetylmuramoyl-(N-acetylglucosamine)-L-alanyl-D-glutaminyl-L-lysyl-D-alanyl-D-alanine in the cytosol_0. Undecaprenyl-diphospho-N-acetylmuramoyl-(N-acetylglucosamine)- (EC 6.3.1.2), encoded by fig|572545.3.peg.1884.
- NADH + H+ + 10-methyl-trans-undec-2-enoyl-ACP → NAD + 10-methyl-undecanoyl-ACP in the cytosol_0. 10-methyl-trans-undec-2-enoyl-ACP:NAD+ oxidoreductase (A-specific) (EC 1.3.1.0), encoded by fig|572545.3.peg.596.
- Malonyl-acyl-carrierprotein- + 10-methyl-undecanoyl-ACP → CO2 + ACP + 12-methyl-3-oxo-tridecanoyl-ACP in the cytosol_0. 10-methyl-undecanoyl-ACP:malonyl-[acyl-carrier-protein] C-acyltransferase (decarboxylating) (EC 2.3.1.0), encoded by ((fig|572545.3.peg.1741) or (fig|572545.3.peg.2342) or (fig|572545.3.peg.1739)) and (fig|572545.3.peg.2338).
- NADPH + H+ + 12-methyl-3-oxo-tridecanoyl-ACP ⇌ NADP + 12-methyl-3-hydroxy-tridecanoyl-ACP in the cytosol_0. 12-methyl-3-oxo-tridecanoyl-ACP:NADP+ oxidoreductase (EC 1.1.1.0), encoded by (fig|572545.3.peg.2775) or (fig|572545.3.peg.2340).
- NADH + H+ + 6-methyl-trans-hept-2-enoyl-ACP → NAD + 6-methyl-heptanoyl-ACP in the cytosol_0. 6-methyl-trans-hept-2-enoyl-ACP:NAD+ oxidoreductase (A-specific) (EC 1.3.1.0), encoded by fig|572545.3.peg.596.
- Malonyl-acyl-carrierprotein- + 6-methyl-heptanoyl-ACP → CO2 + ACP + 8-methyl-3-oxo-nonanoyl-ACP in the cytosol_0. 6-methyl-heptanoyl-ACP:malonyl-[acyl-carrier-protein] C-acyltransferase (decarboxylating) (EC 2.3.1.0), encoded by ((fig|572545.3.peg.1741) or (fig|572545.3.peg.2342) or (fig|572545.3.peg.1739)) and (fig|572545.3.peg.2338).
- NADPH + H+ + 8-methyl-3-oxo-nonanoyl-ACP ⇌ NADP + 8-methyl-3-hydroxy-nonanoyl-ACP in the cytosol_0. 8-methyl-3-oxo-nonanoyl-ACP:NADP+ oxidoreductase (EC 1.1.1.0), encoded by (fig|572545.3.peg.2340) or (fig|572545.3.peg.2775).
- H+ + dATP + GMP ⇌ GDP + dADP in the cytosol_0. guanylate kinase (GMP:dATP), encoded by fig|572545.3.peg.1279.
- NAD + 5beta-Cholestane-3alpha,7alpha,26-triol ⇌ NADH + H+ + 3alpha,7alpha-Dihydroxy-5beta-cholestan-26-al in the cytosol_0. rxn03282 (EC 1.1.1.1), encoded by (fig|572545.3.peg.2401) or (fig|572545.3.peg.2695) or (fig|572545.3.peg.2395).
- → RNA transcription in the cytosol_0. RNA transcription, encoded by (fig|572545.3.peg.291) and unknown gene and (fig|572545.3.peg.2337) and (fig|572545.3.peg.875) and (fig|572545.3.peg.93) and (fig|572545.3.peg.1922) and unknown gene and (fig|572545.3.peg.1389) and (fig|572545.3.peg.94) and ((fig|572545.3.peg.1921) or (fig|572545.3.peg.2571) or (fig|572545.3.peg.448)) and unknown gene and (fig|572545.3.peg.2296) and unknown gene.
- 2 H2O + Arabinan → 3 L-Arabinose in the cytosol_0. alpha-N-arabinofuranosidase (EC 3.2.1.55), encoded by fig|572545.3.peg.2071.
- H2O + 1-tetradec-7-enoyl-sn-glycerol 3-phosphate → 2 H+ + Glycerol-3-phosphate + tetradecenoate in the cytosol_0. Lysophospholipase L1 (2-acylglycerophosphotidate, n-C14:1) (periplasm) (EC 3.1.1.5), encoded by fig|572545.3.peg.2022.
- H2O + N-Methylhexanamide ⇌ Methanamine + Hexanoate in the cytosol_0. N-Methylhexanamide amidohydrolase (EC 3.5.1.39), encoded by fig|572545.3.peg.355.
- CTP + 1,2-didodecanoyl-sn-glycerol 3-phosphate ⇌ PPi + H+ + CDP-1,2-didodecanoylglycerol in the cytosol_0. CDP-diacylglycerol synthetase (n-C12:0) (EC 2.7.7.41), encoded by fig|572545.3.peg.297.
- ATP + Protein tyrosine ⇌ ADP + Protein tyrosine phosphate in the cytosol_0. ATP:[protein]-L-tyrosine O-phosphotransferase (receptor-type) (EC 2.7.10.1, 2.7.10.2, 2.7.12.1), encoded by (fig|572545.3.peg.1102) or (fig|572545.3.peg.142).
- H2O + NAD + Aminoacetaldehyde → NADH + Glycine + 2 H+ in the cytosol_0. aldehyde dehydrogenase (aminoacetaldehyde, NAD), encoded by fig|572545.3.peg.2620.
- H2O + Ala-Leu → L-Alanine + L-Leucine in the cytosol_0. aminopeptidase (EC 3.4.13.18), encoded by (fig|572545.3.peg.2303) or (fig|572545.3.peg.1340) or (fig|572545.3.peg.2653) or (fig|572545.3.peg.2653).
- H+ + 3-Hydroxy-L-glutamate ⇌ CO2 + GABOB in the cytosol_0. 3-Hydroxy-L-glutamate 1-carboxy-lyase (EC 4.1.1.16), encoded by fig|572545.3.peg.1465.
- NAD + Secondary alcohol ⇌ NADH + H+ + Ketone in the cytosol_0. Secondary_alcohol:NAD+ oxidoreductase (EC 1.1.1.1), encoded by (fig|572545.3.peg.2395) or (fig|572545.3.peg.2401) or (fig|572545.3.peg.2695).
- ATP + CoA + fa12 → PPi + AMP + fa12coa in the cytosol_0. FACOAL170(anteiso) (EC 6.2.1.3), encoded by (fig|572545.3.peg.2745) or (fig|572545.3.peg.643) or (fig|572545.3.peg.2851) or (fig|572545.3.peg.1742) or (fig|572545.3.peg.2672).
- → Protein biosynthesis in the cytosol_0. Protein biosynthesis, encoded by (fig|572545.3.peg.97) and (fig|572545.3.peg.751) and (fig|572545.3.peg.701) and (fig|572545.3.peg.2243) and (fig|572545.3.peg.2308) and (fig|572545.3.peg.340) and (fig|572545.3.peg.658) and (fig|572545.3.peg.2964) and (fig|572545.3.peg.2314) and (fig|572545.3.peg.2317) and (fig|572545.3.peg.863) and ((fig|572545.3.peg.1475) or (fig|572545.3.peg.330)) and (fig|572545.3.peg.565) and (fig|572545.3.peg.1125) and (fig|572545.3.peg.1591) and (fig|572545.3.peg.2309) and (fig|572545.3.peg.2315) and (fig|572545.3.peg.1299) and (fig|572545.3.peg.2310) and (fig|572545.3.peg.2324) and (fig|572545.3.peg.2205) and (fig|572545.3.peg.2300) and (fig|572545.3.peg.2322) and (fig|572545.3.peg.951) and unknown gene and (fig|572545.3.peg.747) and (fig|572545.3.peg.1841) and (fig|572545.3.peg.2306) and (fig|572545.3.peg.473) and (fig|572545.3.peg.95) and ((fig|572545.3.peg.1476) or (fig|572545.3.peg.329)) and (fig|572545.3.peg.2741) and (fig|572545.3.peg.1143) and unknown genes and (fig|572545.3.peg.2542) and (fig|572545.3.peg.2882) and (fig|572545.3.peg.2295) and (fig|572545.3.peg.1484) and (fig|572545.3.peg.2320) and (fig|572545.3.peg.2298) and (fig|572545.3.peg.2321) and (fig|572545.3.peg.2323) and (fig|572545.3.peg.2307) and (fig|572545.3.peg.2241) and (fig|572545.3.peg.90) and ((fig|572545.3.peg.1298) or (fig|572545.3.peg.1473)) and (fig|572545.3.peg.2150) and ((fig|572545.3.peg.2965) or (fig|572545.3.peg.2966)) and (fig|572545.3.peg.2312) and (fig|572545.3.peg.303) and (fig|572545.3.peg.770) and (fig|572545.3.peg.2297) and (fig|572545.3.peg.2318) and (fig|572545.3.peg.2316) and (fig|572545.3.peg.874) and (fig|572545.3.peg.101) and (fig|572545.3.peg.2689) and (fig|572545.3.peg.1042) and (fig|572545.3.peg.1843) and (fig|572545.3.peg.1317) and (fig|572545.3.peg.324) and unknown gene and (fig|572545.3.peg.2299) and (fig|572545.3.peg.2325) and (fig|572545.3.peg.472) and (fig|572545.3.peg.1526) and (fig|572545.3.peg.2313) and (fig|572545.3.peg.91) and (fig|572545.3.peg.2541) and (fig|572545.3.peg.2311) and (fig|572545.3.peg.96) and (fig|572545.3.peg.1123) and (fig|572545.3.peg.1076) and (fig|572545.3.peg.2319) and ((fig|572545.3.peg.331) or (fig|572545.3.peg.1474)) and (fig|572545.3.peg.2326).
- H2O + NAD + Glyoxalate ⇌ NADH + 2 H+ + Oxalate in the cytosol_0. aldehyde dehydrogenase (glyoxylate, NAD), encoded by fig|572545.3.peg.2620.
- CTP + 1,2-dihexadec-9-enoyl-sn-glycerol 3-phosphate ⇌ PPi + H+ + CDP-1,2-dihexadec-9-enoylglycerol in the cytosol_0. CDP-diacylglycerol synthetase (n-C16:1) (EC 2.7.7.41), encoded by fig|572545.3.peg.297.
- H2O + alpha-L-Fucoside ⇌ Alcohol + L-Fucose in the cytosol_0. alpha-L-fucoside fucohydrolase (EC 3.2.1.51), encoded by fig|572545.3.peg.2071.
- H2O + 6-Phospho-beta-D-galactoside ⇌ Alcohol + H+ + 6-Phospho-D-galactose in the cytosol_0. 6-Phospho-beta-D-galactoside 6-phosphogalactohydrolase (EC 3.2.1.85), encoded by fig|572545.3.peg.2033.
- CTP + 1,2-dianteisopentadecanoyl-sn-glycerol 3-phosphate ⇌ PPi + H+ + CDP-1,2-dianteisopentadecanoylglycerol in the cytosol_0. anteisopentadecanoyl-phosphatidate cytidylyltransferase (EC 2.7.7.41), encoded by fig|572545.3.peg.297.
- H2O + 2-Acyl-sn-glycero-3-phosphoglycerol tetradec-7-enoyl → H+ + Glycerophosphoglycerol + tetradecenoate in the cytosol_0. Lysophospholipase L2 (2-acylglycerophosphoglycerol, n-C14:1) (EC 3.1.1.5), encoded by fig|572545.3.peg.2022.
- H2O + H+ + Sepiapterin ⇌ NH3 + Xanthopterin-B2 in the cytosol_0. Sepiapterin aminohydrolase (EC 3.5.4.24), encoded by fig|572545.3.peg.2513.
- UDP-glucosamine ⇌ UDP-galactosamine in the cytosol_0. UDPglucosamine 4-epimerase (EC 5.1.3.16), encoded by (fig|572545.3.peg.2059) or (fig|572545.3.peg.2638) or (fig|572545.3.peg.1868) or (fig|572545.3.peg.180).
- dTDP-4-oxo-2,6-dideoxy-alpha-D-glucose ⇌ dTDP-4-oxo-2,6-dideoxy-L-glucose in the cytosol_0. dTDP 4 oxo 2 6 dideoxy D glucose 5 epimerase (EC 5.1.3.-), encoded by fig|572545.3.peg.1331.
- 45 UDPglucuronate + 45 UDP-N-acetyl-D-galactosamine ⇌ 45 UDP + 45 UMP + teichuronic acid (GlcA + GalNac, 45 repeating unit) in the cytosol_0. teichuronic acid (n=45), unlinked, GalNAc-GlcA repeated, encoded by unknown genes and (fig|572545.3.peg.1892) and unknown genes.
- ALCTT ⇌ 2-Oxo-3-hydroxyisovalerate in the cytosol_0. 2-Acetolactate methylmutase (EC 5.4.99.3), encoded by fig|572545.3.peg.2103.
- hexadecanoyl-acp + Malonyl-acyl-carrierprotein- → CO2 + ACP + 3-Oxooctodecanoyl-ACP in the cytosol_0. 3-Oxooctodecanoyl-ACP:malonyl-[acyl-carrier-protein] C-acyltransferase (decarboxylating) (EC 2.3.1.0), encoded by (fig|572545.3.peg.2338) and ((fig|572545.3.peg.1741) or (fig|572545.3.peg.1739) or (fig|572545.3.peg.2342)).
- NADPH + H+ + 3-Oxooctodecanoyl-ACP ⇌ NADP + 3-Hydroxyoctodecanoyl-ACP in the cytosol_0. 3-Hydroxyoctodecanoyl-ACP:NADP+ oxidoreductase (EC 1.1.1.0), encoded by (fig|572545.3.peg.2340) or (fig|572545.3.peg.2775).
- H2O + 5-Hydroxyisourate → CO2 + H+ + (R)-Allantoin in the cytosol_0. rxn04132, encoded by unknown gene.
- H2O + 2-Acyl-sn-glycero-3-phosphoethanolamine tetradec-7-enoyl → H+ + Glycerophosphoethanolamine + tetradecenoate in the cytosol_0. Lysophospholipase L2 (2-acylglycerophosphoethanolamine, n-C14:1) (EC 3.1.1.5), encoded by fig|572545.3.peg.2022.
- ATP + Protein histidine ⇌ ADP + H+ + Protein N-pros-phosphohistidine in the cytosol_0. ATP:protein-L-histidine N(pi)-phosphotransferase (EC 2.7.13.1), encoded by fig|572545.3.peg.326.
- L-Serine + Selenohomocysteine ⇌ H2O + Selenocystathionine in the cytosol_0. L-Serine hydro-lyase (adding homocysteine) (EC 4.2.1.22), encoded by fig|572545.3.peg.1453.
- ATP + CoA + fa1 → PPi + AMP + fa1coa in the cytosol_0. FACOAL140(ISO) (EC 6.2.1.3), encoded by (fig|572545.3.peg.2851) or (fig|572545.3.peg.2672) or (fig|572545.3.peg.1742) or (fig|572545.3.peg.2745) or (fig|572545.3.peg.643).
- CTP + 1,2-dioctadec-11-enoyl-sn-glycerol 3-phosphate ⇌ PPi + H+ + CDP-1,2-dioctadec-11-enoylglycerol in the cytosol_0. CDP-diacylglycerol synthetase (n-C18:1) (EC 2.7.7.41), encoded by fig|572545.3.peg.297.
- CMP-N-acetylneuraminate + GM2 ⇌ CMP + H+ + GD2 in the cytosol_0. rxn06750 (EC 2.4.99.8), encoded by fig|572545.3.peg.2449.
- H+ + Benzylpenicilloic acid ⇌ H2O + Penicillin G in the cytosol_0. rxn11599 (EC 3.5.2.6), encoded by fig|572545.3.peg.2761.
- CTP + 1,2-dihexadecanoyl-sn-glycerol 3-phosphate ⇌ PPi + H+ + CDP-1,2-dihexadecanoylglycerol in the cytosol_0. CDP-diacylglycerol synthetase (n-C16:0) (EC 2.7.7.41), encoded by fig|572545.3.peg.297.
- Isopentenyldiphosphate + pendp → PPi + H+ + all-trans-Hexaprenyl diphosphate in the cytosol_0. PPTT (EC 2.5.1.-, 2.5.1.33), encoded by (fig|572545.3.peg.1587) or (fig|572545.3.peg.1586).
- Isopentenyldiphosphate + all-trans-Hexaprenyl diphosphate → PPi + H+ + all-trans-Heptaprenyl diphosphate in the cytosol_0. trans-hexaprenyltranstransferase (EC 2.5.1.-, 2.5.1.30), encoded by (fig|572545.3.peg.1586) and (fig|572545.3.peg.1587).
- Isopentenyldiphosphate + all-trans-Heptaprenyl diphosphate → PPi + H+ + Farnesylfarnesylgeraniol in the cytosol_0. rxn12008 (EC 2.5.1.-), encoded by unknown gene.
- NADH + H+ + 4-methyl-trans-pent-2-enoyl-ACP → NAD + 4-methyl-pentanoyl-ACP in the cytosol_0. 4-methyl-trans-pent-2-enoyl-ACP:NAD+ oxidoreductase (A-specific) (EC 1.3.1.0), encoded by fig|572545.3.peg.596.
- Malonyl-acyl-carrierprotein- + 4-methyl-pentanoyl-ACP → CO2 + ACP + 6-methyl-3-oxo-heptanoyl-ACP in the cytosol_0. 4-methyl-pentanoyl-ACP:malonyl-[acyl-carrier-protein] C-acyltransferase (decarboxylating) (EC 2.3.1.0), encoded by (fig|572545.3.peg.2338) and ((fig|572545.3.peg.2342) or (fig|572545.3.peg.1739) or (fig|572545.3.peg.1741)).
- NADPH + H+ + 6-methyl-3-oxo-heptanoyl-ACP ⇌ NADP + 6-methyl-3-hydroxy-heptanoyl-ACP in the cytosol_0. 6-methyl-3-oxo-heptanoyl-ACP:NADP+ oxidoreductase (EC 1.1.1.0), encoded by (fig|572545.3.peg.2775) or (fig|572545.3.peg.2340).
- NADH + H+ + 12-methyl-trans-tridec-2-enoyl-ACP → NAD + 12-methyl-tridecanoyl-ACP in the cytosol_0. 12-methyl-trans-tridec-2-enoyl-ACP:NAD+ oxidoreductase (A-specific) (EC 1.3.1.0), encoded by fig|572545.3.peg.596.
- Malonyl-acyl-carrierprotein- + 12-methyl-tridecanoyl-ACP → CO2 + ACP + 14-methyl-3-oxo-pentadecanoyl-ACP in the cytosol_0. 12-methyl-tridecanoyl-ACP:malonyl-[acyl-carrier-protein] C-acyltransferase (decarboxylating) (EC 2.3.1.0), encoded by ((fig|572545.3.peg.1739) or (fig|572545.3.peg.2342) or (fig|572545.3.peg.1741)) and (fig|572545.3.peg.2338).
- NADPH + H+ + 14-methyl-3-oxo-pentadecanoyl-ACP ⇌ NADP + 14-methyl-3-hydroxy-pentadecanoyl-ACP in the cytosol_0. 14-methyl-3-oxo-pentadecanoyl-ACP:NADP+ oxidoreductase (EC 1.1.1.0), encoded by (fig|572545.3.peg.2340) or (fig|572545.3.peg.2775).
- Protein serine ⇌ [Protein]-D-serine in the cytosol_0. [Protein]-L-serine epimerase (EC 5.1.1.16), encoded by fig|572545.3.peg.2203.
- ATP + CoA + fa11 → PPi + AMP + fa11coa in the cytosol_0. FACOAL170(ISO) (EC 6.2.1.3), encoded by (fig|572545.3.peg.2745) or (fig|572545.3.peg.643) or (fig|572545.3.peg.2851) or (fig|572545.3.peg.2672) or (fig|572545.3.peg.1742).
- ATP + DPG ⇌ ADP + Phosphate + H+ + cDPG in the cytosol_0. cyclic 2,3-diphosphoglycerate synthase (EC 4.6.1.-), encoded by fig|572545.3.peg.2271.
- CMP-N-acetylneuraminate + alpha-N-Acetylneuraminyl-2,3-beta-D-galactosyl-R ⇌ CMP + H+ + alpha-N-Acetylneuraminyl-2,8-alpha-N-acetylneuraminyl-2,3-beta-D- galactosyl-R in the cytosol_0. CMP N acetylneuraminate alpha N acetylneuraminyl 2 3 beta D galactoside alpha 2 8 N acetylneuraminyltransferase (EC 2.4.99.8), encoded by fig|572545.3.peg.2449.
- H2O + H+ + L-2-Lysophosphatidylethanolamine → Glycerophosphoethanolamine + ocdca in the cytosol_0. Lysophospholipase L1 (2-acylglycerophosphoethanolamine, n-C18:0) (periplasm) (EC 3.1.1.5), encoded by fig|572545.3.peg.2022.
- H2O + S-Methyl-3-phospho-1-thio-D-glycerate ⇌ Phosphate + H+ + S-Methyl-1-thio-D-glycerate in the cytosol_0. S-Methyl-3-phospho-1-thio-D-glycerate phosphohydrolase (EC 3.1.3.14), encoded by fig|572545.3.peg.3013.
- 3-Lysolecithin ⇌ 2-Lysolecithin in the cytosol_0. Lysolecithin 2,3-acylmutase (EC 5.4.1.1), encoded by fig|572545.3.peg.2755.
- ATP + CoA + fa3 → PPi + AMP + fa3coa in the cytosol_0. FACOAL150(ISO) (EC 6.2.1.3), encoded by (fig|572545.3.peg.2745) or (fig|572545.3.peg.643) or (fig|572545.3.peg.2851) or (fig|572545.3.peg.1742) or (fig|572545.3.peg.2672).
- CTP + 1,2-diisopentadecanoyl-sn-glycerol 3-phosphate ⇌ PPi + H+ + CDP-1,2-diisopentadecanoylglycerol in the cytosol_0. isopentadecanoyl-phosphatidate cytidylyltransferase (EC 2.7.7.41), encoded by fig|572545.3.peg.297.
- H2O + 2-tetradec-7-enoyl-sn-glycerol 3-phosphate → 2 H+ + Glycerol-3-phosphate + tetradecenoate in the cytosol_0. Lysophospholipase L2 (2-acylglycerophosphotidate, n-C14:1) (EC 3.1.1.5), encoded by fig|572545.3.peg.2022.
- ADP-L-glycero-D-manno-heptose + glucosyl-glucosyl-galactosyl-glucosyl-inner core oligosaccharide lipid A ⇌ ADP + core oligosaccharide lipid A in the cytosol_0. heptosyltransferase IV (LPS core synthesis), encoded by fig|572545.3.peg.390.
- NADH + H+ + 8-methyl-trans-non-2-enoyl-ACP → NAD + 8-methyl-nonanoyl-ACP in the cytosol_0. 8-methyl-trans-non-2-enoyl-ACP:NAD+ oxidoreductase (A-specific) (EC 1.3.1.0), encoded by fig|572545.3.peg.596.
- Malonyl-acyl-carrierprotein- + 8-methyl-nonanoyl-ACP → CO2 + ACP + 10-methyl-3-oxo-undecanoyl-ACP in the cytosol_0. 8-methyl-nonanoyl-ACP:malonyl-[acyl-carrier-protein] C-acyltransferase (decarboxylating) (EC 2.3.1.0), encoded by (fig|572545.3.peg.2338) and ((fig|572545.3.peg.1741) or (fig|572545.3.peg.2342) or (fig|572545.3.peg.1739)).
- NADPH + H+ + 10-methyl-3-oxo-undecanoyl-ACP ⇌ NADP + 10-methyl-3-hydroxy-undecanoyl-ACP in the cytosol_0. 10-methyl-3-oxo-undecanoyl-ACP:NADP+ oxidoreductase (EC 1.1.1.0), encoded by (fig|572545.3.peg.2340) or (fig|572545.3.peg.2775).
- ATP + NH3 + Undecaprenyl-diphospho-N-acetylmuramoyl--N-acetylglucosamine-L-ala-D-glu-meso-2-6-diaminopimeloyl-D-ala-D-ala → ADP + Phosphate + H+ + Undecaprenyl-diphospho-N-acetylmuramoyl-(N-acetylglucosamine)-L-alanyl-D-glutaminyl-meso-2,6-diaminopimeloyl-D-alanyl-D-alanine in the cytosol_0. Undecaprenyl-diphospho-N-acetylmuramoyl-(N-acetylglucosamine)- (EC 6.3.1.2), encoded by fig|572545.3.peg.1884.
- AMP + Triphosphate ⇌ ADP + PPi in the cytosol_0. adenylate kinase (Inorganic triphosphate), encoded by fig|572545.3.peg.2304.
- H2O + 5-Hydroxyisourate → CO2 + H+ + Allantoin in the cytosol_0. rxn04133, encoded by unknown gene.
- H2O + Acetamide → NH3 + Acetate in the cytosol_0. Acetamide amidohydrolase (EC 3.5.1.4), encoded by fig|572545.3.peg.1934.
- H2O2 + trdrd → 2 H2O + trdox in the cytosol_0. hydrogen peroxide reductase (thioredoxin) (EC 1.11.1.-), encoded by fig|572545.3.peg.2989.
- NADH + H+ + trans-Octodec-2-enoyl-ACP → NAD + Octodecanoyl-ACP in the cytosol_0. trans-Octodec-2-enoyl-ACP:NAD+ oxidoreductase (A-specific) (EC 1.3.1.0), encoded by fig|572545.3.peg.596.
- CTP + 1,2-ditetradecanoyl-sn-glycerol 3-phosphate ⇌ PPi + H+ + CDP-1,2-ditetradecanoylglycerol in the cytosol_0. CDP-diacylglycerol synthetase (n-C14:0) (EC 2.7.7.41), encoded by fig|572545.3.peg.297.
- S-Alkyl-L-cysteine S-oxide ⇌ Dehydroalanine + Alkyl sulfenate in the cytosol_0. S-Alkyl-L-cysteine S-oxide alkyl-sulfenate-lyase (EC 4.4.1.4), encoded by fig|572545.3.peg.16.
- 2-Dehydropantoate ⇌ Formaldehyde + 3-Methyl-2-oxobutanoate in the cytosol_0. 2 dehydropantoate formaldehyde lyase 3 methyl 2 oxobutanoate forming (EC 2.1.2.11, 4.1.2.12), encoded by fig|572545.3.peg.1492.
- NAD + Formaldehyde + Mycothiol ⇌ NADH + H+ + S-Formylmycothiol in the cytosol_0. formaldehyde:NAD+ oxidoreductase (mycothiol-formylating) (EC 1.2.1.-, 1.2.1.66), encoded by fig|572545.3.peg.2370.
- 45 CDPglycerol + N-Acetyl-beta-D-mannosaminyl-1,4-N-acetyl-D- glucosaminyldiphosphoundecaprenol → 45 CMP + 45 H+ + Prenol-45n teichoic acid in the cytosol_0. CDP-glycerol:poly(glycerophosphate) glycerophosphotransferase (EC 2.7.8.12), encoded by unknown gene.
- 45 ATP + 45 D-Alanine + Prenol-45n teichoic acid → 45 PPi + 45 AMP + 90 H+ + Prenol-45n teichoic acid-alanine substituted in the cytosol_0. D-alanine-poly(phosphoribitol) ligase (EC 6.1.1.13), encoded by unknown gene.
- 45 UDP-glucose + Prenol-45n teichoic acid → 45 UDP + Prenol-45n teichoic acid-glucose substituted in the cytosol_0. Poly(glycerol-phosphate) alpha-glucosyltransferase (EC 2.4.1.52), encoded by unknown gene.
- H2O + Adenosine 3-5-bisphosphate → Phosphate + AMP in the cytosol_0. Adenosine 3 5 bisphosphate 3 phosphohydrolase (EC 3.1.3.7), encoded by unknown gene.
- H2O + 30 UDP-glucose + 30 UDP-N-acetyl-D-galactosamine → 30 UDP + 30 H+ + 30 UMP + tcam in the cytosol_0. TECA4S, encoded by unknown gene.
- 2 Phosphate + Maltose → H2O + 2 Glucose-1-phosphate in the cytosol_0. alpha D Glucose 1 phosphate alpha D glucose 1 phosphate 4 alpha D glucosyltransferase dephosphorylating (EC 2.4.1.139), encoded by unknown gene.
- Phosphate + Glycogen ⇌ Glucose-1-phosphate + glycogen(n-1) in the cytosol_0. 1 4 alpha glucan branching enzyme, encoded by fig|572545.3.peg.3096.
- ADPglucose + glycogen(n-1) ⇌ ADP + Glycogen in the cytosol_0. glycogen synthase (ADPGlc) (EC 2.4.1.21), encoded by (fig|572545.3.peg.1533) or (fig|572545.3.peg.1991).
- O2 + 2-Octaprenyl-6-methoxyphenol → H2O + 2-Octaprenyl-6-methoxy-1,4-benzoquinone in the cytosol_0. 2-octaprenyl-6-methoxyphenol hydroxylase, encoded by unknown gene.
- O2 + 2 2-Octaprenylphenol → 2 2-Octaprenyl-6-hydroxyphenol in the cytosol_0. 2-octaprenylphenol hydroxylase, encoded by unknown gene.
- S-Adenosyl-L-methionine + S + Dethiobiotin → L-Methionine + H+ + BIOT + 5'-Deoxyadenosine in the cytosol_0. Biotin synthase (EC 2.8.1.6), encoded by fig|572545.3.peg.2597.
- L-Serine + Homocysteine ⇌ H2O + Cystathionine in the cytosol_0. L-Serine hydro-lyase (adding homocysteine) (EC 4.2.1.22), encoded by (fig|572545.3.peg.1453) or (fig|572545.3.peg.1453).
- H2O + Cystathionine → NH3 + Pyruvate + Homocysteine in the cytosol_0. Cystathionine L-homocysteine-lyase (deaminating) (EC 4.4.1.8), encoded by fig|572545.3.peg.16.
- ATP + H2CO3 + Holo-[carboxylase] ⇌ ADP + Phosphate + H+ + Carboxybiotin-carboxyl-carrier protein in the cytosol_0. biotin-carboxyl-carrier-protein:carbon-dioxide ligase (ADP-forming) (EC 6.3.4.14), encoded by ((fig|572545.3.peg.243) or (fig|572545.3.peg.244)) and unknown genes.
- Acetyl-CoA + Carboxybiotin-carboxyl-carrier protein → Malonyl-CoA + Holo-[carboxylase] in the cytosol_0. Acetyl-CoA:carbon-dioxide ligase (ADP-forming) (EC 6.4.1.2), encoded by (fig|572545.3.peg.671) and (fig|572545.3.peg.671).
- NADH + H+ + Menaquinone 8 → NAD + Menaquinol 8 in the cytosol_0. NADH dehydrogenase (menaquinone-8 & 0 protons) (EC 1.6.5.3), encoded by fig|572545.3.peg.1583.
- L-Lactate + Menaquinone 8 → Pyruvate + Menaquinol 8 in the cytosol_0. L-Lactate dehydrogenase (menaquinone) (EC 1.1.2.3), encoded by (fig|572545.3.peg.356) or (fig|572545.3.peg.2731).
- NADH + CO2 + PPi + H+ + 2dmmq7 → NAD + 1-4-Dihydroxy-2-naphthoate + all-trans-Heptaprenyl diphosphate in the cytosol_0. 1 4 dihydroxy 2 naphthoate octaprenyltransferase, encoded by unknown gene.
- S-Adenosyl-homocysteine + H+ + Menaquinone 7 → S-Adenosyl-L-methionine + 2dmmq7 in the cytosol_0. S-adenosylmethione:2-demthylmenaquinone methyltransferase (menaquinone 7), encoded by unknown gene.
- S-Adenosyl-L-methionine + 2-Demethylmenaquinone 8 → S-Adenosyl-homocysteine + H+ + Menaquinone 8 in the cytosol_0. S-adenosylmethione:2-demethylmenaquinone methyltransferase, encoded by unknown gene.